Anaerococcus_3 (cgj-tang/MAMBO_MCMC_run): Glycine, serine and threonine metabolism
Organism: an organism or community that the file does not name
10 reactions and 14 genes.
The model file names no subsystems; reactions are grouped by the subsystem or pathway that their identifiers have in BiGG, VMH, KEGG or MetaCyc, so a group may be only a fragment of its pathway.

1. L-Homoserine:NADP+ oxidoreductase (rxn01302_c0), EC 1.1.1.3
   NADP + L-Homoserine ⇌ NADPH + H+ + L-Aspartate4-semialdehyde  (cytosol_0)
   Genes: (kb|g.1980.peg.1846) or (kb|g.1980.peg.941)

2. L-Homoserine:NAD+ oxidoreductase (rxn01301_c0), EC 1.1.1.3
   NAD + L-Homoserine ⇌ NADH + H+ + L-Aspartate4-semialdehyde  (cytosol_0)
   Genes: (kb|g.1980.peg.1846) or (kb|g.1980.peg.941)

3. O-Phospho-L-homoserine phospho-lyase (adding water) (rxn01069_c0), EC 4.2.3.1, 4.2.99.2
   H2O + O-Phospho-L-homoserine → Phosphate + H+ + L-Threonine  (cytosol_0)
   Genes: kb|g.1980.peg.1979

4. L-threonine ammonia-lyase (rxn00737_c0), EC 4.3.1.19
   L-Threonine → NH3 + 2-Oxobutyrate  (cytosol_0)
   Genes: kb|g.1980.peg.822

5. ATP:L-aspartate 4-phosphotransferase (rxn00337_c0), EC 2.7.2.4
   ATP + L-Aspartate + H+ ⇌ ADP + 4-Phospho-L-aspartate  (cytosol_0)
   Genes: kb|g.1980.peg.1848

6. L-Aspartate-4-semialdehyde:NADP+ oxidoreductase (phosphorylating) (rxn01643_c0), EC 1.2.1.11
   NADPH + 4-Phospho-L-aspartate → NADP + Phosphate + L-Aspartate4-semialdehyde  (cytosol_0)
   Genes: kb|g.1980.peg.1716

7. ATP:(R)-glycerate 3-phosphotransferase (rxn01102_c0), EC 2.7.1.31
   ATP + Glycerate ⇌ ADP + 3-Phosphoglycerate  (cytosol_0)
   Genes: kb|g.1980.peg.321

8. 3-Phospho-D-glycerate:NAD+ 2-oxidoreductase (rxn01101_c0), EC 1.1.1.95
   NAD + 3-Phosphoglycerate ⇌ NADH + H+ + 3-Phosphonooxypyruvate  (cytosol_0)
   Genes: (kb|g.1980.peg.2035) or (kb|g.1980.peg.1414) or (kb|g.1980.peg.894)

9. L-O-Phosphoserine phosphohydrolase (rxn00420_c0), EC 3.1.3.3
   H2O + phosphoserine → Phosphate + L-Serine + H+  (cytosol_0)
   Genes: (kb|g.1980.peg.101) or (kb|g.1980.peg.1325)

10. L-serine ammonia-lyase (rxn00165_c0), EC 4.2.1.13, 4.3.1.17, 4.3.1.19
   L-Serine ⇌ NH3 + Pyruvate  (cytosol_0)
   Genes: (kb|g.1980.peg.733) and (kb|g.1980.peg.379)

Genes: kb|g.1980.peg.1846, kb|g.1980.peg.941, kb|g.1980.peg.2035, kb|g.1980.peg.1414, kb|g.1980.peg.894, kb|g.1980.peg.822, kb|g.1980.peg.1979, kb|g.1980.peg.733, kb|g.1980.peg.379, kb|g.1980.peg.1848, kb|g.1980.peg.321, kb|g.1980.peg.1716, kb|g.1980.peg.101, kb|g.1980.peg.1325